# Lipoarabinomannan (LAM) biosynthesis - Mycobacterium sp. MOTT36Y
KEGG pathway mmm00571
Organism: Mycobacterium sp. MOTT36Y (Prokaryotes > Bacteria > Actinomycetota > Mycobacterium)
The steps and any description are KEGG's general ones. This genome's genes are matched to them by orthology.
Class: Metabolism > Glycan biosynthesis and metabolism

Reactions:
* Tetraacylated phosphatidyl-myo-inositol dimannoside => Tetraacylated phosphatidyl-myo-inositol trimannoside. GDP-D-mannose + Tetraacylated phosphatidyl-myo-inositol dimannoside <=> GDP + Tetraacylated phosphatidyl-myo-inositol trimannoside (R11995, EC 2.4.1.-). Catalysed by alpha-1,6-mannosyltransferase: W7S_09930.
* beta-D-Mannosylphosphodecaprenol + Triacylated phosphatidyl-myo-inositol tetramannoside => Triacylated phosphatidyl-myo-inositol pentamannoside. beta-D-Mannosylphosphodecaprenol + Triacylated phosphatidyl-myo-inositol tetramannoside <=> Decaprenol phosphate + Triacylated phosphatidyl-myo-inositol pentamannoside (R11997, EC 2.4.1.-). Catalysed by alpha-1,2-mannosyltransferase: pimE (W7S_05905).
* beta-D-Mannosylphosphodecaprenol + Tetraacylated phosphatidyl-myo-inositol tetramannoside => Tetraacylated phosphatidyl-myo-inositol pentamannoside. beta-D-Mannosylphosphodecaprenol + Tetraacylated phosphatidyl-myo-inositol tetramannoside <=> Decaprenol phosphate + Tetraacylated phosphatidyl-myo-inositol pentamannoside (R11998, EC 2.4.1.-). Catalysed by alpha-1,2-mannosyltransferase: pimE.
* GDP-D-mannose + 1-Phosphatidyl-D-myo-inositol => Phosphatidyl-myo-inositol monomannoside. GDP-D-mannose + 1-Phosphatidyl-D-myo-inositol <=> GDP + Phosphatidyl-myo-inositol monomannoside (R12038, EC 2.4.1.345). Catalysed by phosphatidyl-myo-inositol alpha-mannosyltransferase: W7S_16645.
* Phosphatidyl-myo-inositol monomannoside => Triacylated phosphatidyl-myo-inositol monomannoside. Acyl-CoA + Phosphatidyl-myo-inositol monomannoside <=> CoA + Triacylated phosphatidyl-myo-inositol monomannoside (R12039, EC 2.3.1.265). Catalysed by phosphatidylinositol dimannoside acyltransferase: W7S_16650.
* Triacylated phosphatidyl-myo-inositol monomannoside => Triacylated phosphatidyl-myo-inositol dimannoside. GDP-D-mannose + Triacylated phosphatidyl-myo-inositol monomannoside <=> GDP + Triacylated phosphatidyl-myo-inositol dimannoside (R12041, EC 2.4.1.346). Catalysed by phosphatidyl-myo-inositol dimannoside synthase: W7S_10710.
* Triacylated phosphatidyl-myo-inositol dimannoside => Triacylated phosphatidyl-myo-inositol trimannoside. GDP-D-mannose + Triacylated phosphatidyl-myo-inositol dimannoside <=> GDP + Triacylated phosphatidyl-myo-inositol trimannoside (R11994, EC 2.4.1.-). Catalysed by alpha-1,6-mannosyltransferase: W7S_09930.
* Phosphatidyl-myo-inositol monomannoside => Phosphatidyl-myo-inositol dimannoside. GDP-D-mannose + Phosphatidyl-myo-inositol monomannoside <=> GDP + Phosphatidyl-myo-inositol dimannoside (R12040, EC 2.4.1.346). Catalysed by phosphatidyl-myo-inositol dimannoside synthase: W7S_10710.
* Phosphatidyl-myo-inositol dimannoside => Triacylated phosphatidyl-myo-inositol dimannoside. Acyl-CoA + Phosphatidyl-myo-inositol dimannoside <=> CoA + Triacylated phosphatidyl-myo-inositol dimannoside (R12042, EC 2.3.1.265). Catalysed by phosphatidylinositol dimannoside acyltransferase: W7S_16650.

Other genes on the map:
* W7S_01150: arabinosyltransferase C [K11387; EC 2.4.2.-]
* W7S_10745: alpha-1,2-mannosyltransferase [K13671; EC 2.4.1.-]
* W7S_01070: arabinofuranosyltransferase [K13687; EC 2.4.2.-]
* W7S_10775: alpha-1,6-mannosyltransferase [K14337; EC 2.4.1.-]
* W7S_15915: alpha-1,6-mannosyltransferase [K14339; EC 2.4.1.-]
* W7S_14790: hypothetical protein [K14340; EC 2.4.1.-]
* W7S_17000: hypothetical protein [K16647; EC 2.4.2.47]
* W7S_24215: arabinofuranan 3-O-arabinosyltransferase [K16648; EC 2.4.2.-]
* W7S_22605: methylthioxylose transferase [K23176]
